1235835.0 (lanl/friendlyNets): Vitamin B6 metabolism
Organism: Anaerotruncus sp. G3(2012)
5 reactions and 3 genes.
The model file names no subsystems; reactions are grouped by the subsystem or pathway that their identifiers have in BiGG, VMH, KEGG or MetaCyc, so a group may be only a fragment of its pathway.

1. ATP:pyridoxal 5'-phosphotransferase (rxn00124_c0), EC 2.7.1.35
   Pyridoxal + ATP → Pyridoxal phosphate + ADP + H+  (cytosol)
   Genes: EOS55332.1

2. O-Phospho-4-hydroxy-L-threonine phospho-lyase (adding water) (rxn03446_c0), EC 4.2.3.1
   4-(Phosphonooxy)-threonine + H2O → 4-Hydroxy-L-threonine + Phosphate  (cytosol)
   Genes: EOS59812.1

3. ATP:pyridoxine 5'-phosphotransferase (rxn01396_c0), EC 2.7.1.-, 2.7.1.35
   Pyridoxol + ATP → Pyridoxine phosphate + ADP + H+  (cytosol)
   Genes: EOS55332.1

4. ATP:pyridoxal 5'-phosphotransferase (rxn01807_c0), EC 2.7.1.35
   PM + ATP → Pyridoxamine phosphate + ADP + H+  (cytosol)
   Genes: EOS55332.1

5. O-Phospho-4-hydroxy-L-threonine:2-oxoglutarate aminotransferase (rxn03445_c0), EC 2.6.1.52
   2-Oxoglutarate + 4-(Phosphonooxy)-threonine ⇌ 2-Oxo-3-hydroxy-4-phosphobutanoate + L-Glutamate  (cytosol)
   Genes: EOS59205.1